Pathway: Dioxin degradation - Pseudomonas putida GB-1
KEGG pathway ppg00621
Organism: Pseudomonas putida GB-1 (Prokaryotes > Bacteria > other Gammaproteobacteria > Pseudomonas)
Genes are placed on KEGG's reference pathway by orthology. The organism may not use every step.
Class: Metabolism > Xenobiotics biodegradation and metabolism

Dioxins and dioxin-like compounds, including PCDDs, PCDFs and PCBs, are persistent organic pollutants (POPs) that are resistant to environmental degradation. However, POPs can be degraded by certain microorganisms with acquisition of a novel set of enzymes, such as biphenyl degradation by Paraburkholderia xenovorans LB400 involving four novel enzymes encoded in operon-like structures. DDT, another POP, and carbazol are also known to be degraded in similar pathways.

Reactions
- 2-Hydroxy-2,4-pentadienoate => 4-Hydroxy-2-oxopentanoate. 2-Hydroxy-2,4-pentadienoate + H2O <=> 4-Hydroxy-2-oxopentanoate (R02601, EC 4.2.1.80). Catalysed by 2-keto-4-pentenoate hydratase: PputGB1_3153.
- Salicylate => Catechol. Salicylate + Oxygen + NADH + H+ <=> Catechol + CO2 + NAD+ + H2O (R00818, EC 1.14.13.1). Catalysed by salicylate hydroxylase: PputGB1_3586.
- 2-Hydroxymuconate <=> gamma-Oxalocrotonate (R03966, EC 5.3.2.6). Catalysed by 4-oxalocrotonate tautomerase: PputGB1_2281.
